wax esters biosynthesis II in Hyphomicrobium nitrativorans
Subsystem of Hyphomicrobium-nitrativorans (paromita98/RECONSTRUCTION-OF-GENOME-SCALE-METABOLIC-MODEL), a genome-scale metabolic model of Hyphomicrobium nitrativorans. It holds 33 reactions and 1 gene.

1. Butanoate:CoA ligase (AMP-forming), EC 6.2.1.3
   ATP + CoA + Butyrate -> H+ + AMP + PPi + Butyryl-CoA  (cytosol)
   Genes: NC_022997_1_2398659_2400329

2. Palmitate:CoA ligase (AMP-forming), EC 6.2.1.3
   ATP + CoA + Palmitate -> H+ + AMP + PPi + Palmitoyl-CoA  (cytosol)
   Genes: NC_022997_1_2398659_2400329

3. FACOAL140(ISO), EC 6.2.1.3
   ATP + CoA + fa1 -> AMP + PPi + fa1coa  (cytosol)
   Genes: NC_022997_1_2398659_2400329

4. FACOAL150(anteiso), EC 6.2.1.3
   ATP + CoA + fa4 -> AMP + PPi + fa4coa  (cytosol)
   Genes: NC_022997_1_2398659_2400329

5. FACOAL150(ISO), EC 6.2.1.3
   ATP + CoA + fa3 -> AMP + PPi + fa3coa  (cytosol)
   Genes: NC_022997_1_2398659_2400329

6. FACOAL160(ISO), EC 6.2.1.3
   ATP + CoA + fa6 -> AMP + PPi + fa6coa  (cytosol)
   Genes: NC_022997_1_2398659_2400329

7. FACOAL170(anteiso), EC 6.2.1.3
   ATP + CoA + fa12 -> AMP + PPi + fa12coa  (cytosol)
   Genes: NC_022997_1_2398659_2400329

8. FACOAL170(ISO), EC 6.2.1.3
   ATP + CoA + fa11 -> AMP + PPi + fa11coa  (cytosol)
   Genes: NC_022997_1_2398659_2400329

9. acyl-coenzyme A ligase, EC 6.2.1.3
   ATP + CoA + Myristic acid -> H+ + AMP + PPi + Myristoyl-CoA  (cytosol)
   Genes: NC_022997_1_2398659_2400329

10. fatty-acid-CoA ligase (decanoate transport via vectoral Co-A coupling), EC 6.2.1.3
   ATP [cytosol] + CoA [cytosol] + H+ [extracellular space] + Decanoate [extracellular space] -> 2 H+ [cytosol] + AMP [cytosol] + PPi [cytosol] + Decanoyl-CoA [cytosol]
   Genes: NC_022997_1_2398659_2400329

11. fatty-acid-CoA ligase (dodecanoate transport via vectoral Co-A coupling), EC 6.2.1.3
   ATP [cytosol] + CoA [cytosol] + H+ [extracellular space] + ddca [extracellular space] -> 2 H+ [cytosol] + AMP [cytosol] + PPi [cytosol] + Lauroyl-CoA [cytosol]
   Genes: NC_022997_1_2398659_2400329

12. fatty-acid-CoA ligase (tetradecanoate transport via vectoral Co-A coupling), EC 6.2.1.3
   ATP [cytosol] + CoA [cytosol] + H+ [extracellular space] + Myristic acid [extracellular space] -> 2 H+ [cytosol] + AMP [cytosol] + PPi [cytosol] + Myristoyl-CoA [cytosol]
   Genes: NC_022997_1_2398659_2400329

13. fatty-acid-CoA ligase (tetradecenoate transport via vectoral Co-A coupling), EC 6.2.1.3
   ATP [cytosol] + CoA [cytosol] + H+ [extracellular space] + tetradecenoate [extracellular space] -> H+ [cytosol] + AMP [cytosol] + PPi [cytosol] + Tetradecenoyl-CoA [cytosol]
   Genes: NC_022997_1_2398659_2400329

14. fatty-acid-CoA ligase (hexadecanoate transport via vectoral Co-A coupling), EC 6.2.1.3
   ATP [cytosol] + CoA [cytosol] + H+ [extracellular space] + Palmitate [extracellular space] -> 2 H+ [cytosol] + AMP [cytosol] + PPi [cytosol] + Palmitoyl-CoA [cytosol]
   Genes: NC_022997_1_2398659_2400329

15. fatty-acid-CoA ligase (hexadecenoate transport via vectoral Co-A coupling), EC 6.2.1.3
   ATP [cytosol] + CoA [cytosol] + H+ [extracellular space] + hexadecenoate [extracellular space] -> H+ [cytosol] + AMP [cytosol] + PPi [cytosol] + Hexadecenoyl-CoA [cytosol]
   Genes: NC_022997_1_2398659_2400329

16. fatty-acid-CoA ligase (octadecanoate transport via vectoral Co-A coupling), EC 6.2.1.3
   ATP [cytosol] + CoA [cytosol] + H+ [extracellular space] + ocdca [extracellular space] -> 2 H+ [cytosol] + AMP [cytosol] + PPi [cytosol] + strcoa [cytosol]
   Genes: NC_022997_1_2398659_2400329

17. fatty-acid-CoA ligase (octadecenoate transport via vectoral Co-A coupling), EC 6.2.1.3
   ATP [cytosol] + CoA [cytosol] + H+ [extracellular space] + octadecenoate [extracellular space] -> H+ [cytosol] + AMP [cytosol] + PPi [cytosol] + Octadecenoyl-CoA [cytosol]
   Genes: NC_022997_1_2398659_2400329

18. fatty-acid-CoA ligase (hexanoate transport via vectoral Co-A coupling), EC 6.2.1.3
   ATP [cytosol] + CoA [cytosol] + H+ [extracellular space] + Hexanoate [extracellular space] -> 2 H+ [cytosol] + AMP [cytosol] + PPi [cytosol] + Hexanoyl-CoA [cytosol]
   Genes: NC_022997_1_2398659_2400329

19. fatty-acid-CoA ligase (octanoate transport via vectoral Co-A coupling), EC 6.2.1.3
   ATP [cytosol] + CoA [cytosol] + H+ [extracellular space] + octanoate [extracellular space] -> 2 H+ [cytosol] + AMP [cytosol] + PPi [cytosol] + Octanoyl-CoA [cytosol]
   Genes: NC_022997_1_2398659_2400329

20. octanoyl-CoA ligase, EC 6.2.1.3
   ATP + CoA + octanoate -> H+ + AMP + PPi + Octanoyl-CoA  (cytosol)
   Genes: NC_022997_1_2398659_2400329

21. fatty-acid--CoA ligase (octadecynoate), EC 6.2.1.3
   ATP + CoA + octadecynoate -> AMP + PPi + Octadecynoyl-CoA  (cytosol)
   Genes: NC_022997_1_2398659_2400329

22. acyl-coenzyme A ligase, EC 6.2.1.3
   ATP + CoA + ocdca -> H+ + AMP + PPi + strcoa  (cytosol)
   Genes: NC_022997_1_2398659_2400329

23. acyl-coenzyme A ligase, EC 6.2.1.3
   ATP + CoA + ddca -> H+ + AMP + PPi + Lauroyl-CoA  (cytosol)
   Genes: NC_022997_1_2398659_2400329

24. fatty-acid--CoA ligase (decanoate), peroxisomal, EC 6.2.1.3
   ATP + CoA + Decanoate -> H+ + AMP + PPi + Decanoyl-CoA  (cytosol)
   Genes: NC_022997_1_2398659_2400329

25. fatty-acid--CoA ligase (Iso-C16:1), EC 6.2.1.3
   ATP + CoA + Fatty acid (Iso-C16:1) <-> H+ + AMP + PPi + Iso-C16:1 CoA  (cytosol)
   Genes: NC_022997_1_2398659_2400329

26. fatty-acid--CoA ligase (anteiso-C17:1), EC 6.2.1.3
   ATP + CoA + Fatty acid (Anteiso-C17:1) <-> H+ + AMP + PPi + Anteiso-C17:1 CoA  (cytosol)
   Genes: NC_022997_1_2398659_2400329

27. fatty-acid--CoA ligase (Iso-C17:1), EC 6.2.1.3
   ATP + CoA + Fatty acid (Iso-C17:1) <-> H+ + AMP + PPi + Iso-C17:1 CoA  (cytosol)
   Genes: NC_022997_1_2398659_2400329

28. fatty-acid--CoA ligase (Iso-C14:0), EC 6.2.1.3
   ATP + CoA + fa1 -> AMP + PPi + Iso-C14:0 CoA  (cytosol)
   Genes: NC_022997_1_2398659_2400329

29. fatty-acid--CoA ligase (anteiso-C15:0), EC 6.2.1.3
   ATP + CoA + fa4 -> AMP + PPi + Anteiso-C15:0 CoA  (cytosol)
   Genes: NC_022997_1_2398659_2400329

30. fatty-acid--CoA ligase (Iso-C15:0), EC 6.2.1.3
   ATP + CoA + fa3 -> AMP + PPi + Iso-C15:0 CoA  (cytosol)
   Genes: NC_022997_1_2398659_2400329

31. fatty-acid--CoA ligase (Iso-C16:0), EC 6.2.1.3
   ATP + CoA + fa6 -> AMP + PPi + Iso-C16:0 CoA  (cytosol)
   Genes: NC_022997_1_2398659_2400329

32. fatty-acid--CoA ligase (Iso-C17:0), EC 6.2.1.3
   ATP + CoA + fa11 -> AMP + PPi + Iso-C17:0 CoA  (cytosol)
   Genes: NC_022997_1_2398659_2400329

33. acyl coa transferase (c18:1(c9)), EC 6.2.1.3
   ATP + CoA + Oleate -> H+ + AMP + PPi + cis-octadec-9-enoyl-coa  (cytosol)
   Genes: NC_022997_1_2398659_2400329